One subsystem of Fischerella-sp-NIES-3754 (paromita98/RECONSTRUCTION-OF-GENOME-SCALE-METABOLIC-MODEL), a genome-scale metabolic model of an organism or community that the file does not name: 7 reactions and 1 gene.

1. GTP 7,8-8,9-dihydrolase, EC 3.5.4.16
   H2O + GTP → 2 H+ + Formate + 7,8-Dihydroneopterin 3'-triphosphate  (cytosol)
   Genes: NZ_AP017305_1_698118_698618

2. formamidopyrimidine nucleoside triphosphate amidohydrolase, EC 3.5.4.16
   H2O + Formamidopyrimidine nucleoside triphosphate ⇌ H+ + Formate + 2,5-Diaminopyrimidine nucleoside triphosphate  (cytosol)
   Genes: NZ_AP017305_1_698118_698618

3. 2,5-Diaminopyrimidine nucleoside triphosphate mutase, EC 3.5.4.16
   2,5-Diaminopyrimidine nucleoside triphosphate ⇌ 2,5-Diamino-6-(5'-triphosphoryl-3',4'-trihydroxy-2'-oxopentyl)- amino-4-oxopyrimidine  (cytosol)
   Genes: NZ_AP017305_1_698118_698618

4. 2-Amino-4-hydroxy-6-(erythro-1,2,3-trihydroxypropyl) dihydropteridine triphosphate hydrolase, EC 3.5.4.16
   2,5-Diamino-6-(5'-triphosphoryl-3',4'-trihydroxy-2'-oxopentyl)- amino-4-oxopyrimidine → H2O + 7,8-Dihydroneopterin 3'-triphosphate  (cytosol)
   Genes: NZ_AP017305_1_698118_698618

5. 2-amino-4-hydroxy-6-(erythro-1,2,3-trihydroxypropyl) dihydropteridine triphosphate lyase, EC 4.2.3.12, 4.6.1.10
   7,8-Dihydroneopterin 3'-triphosphate ⇌ Triphosphate + 6-Pyruvoyltetrahydropterin  (cytosol)

6. 6-Lactoyl-5,6,7,8-tetrahydropterin:NADP+ 2'-oxidoreductase, EC 1.1.1.153
   NADP + 6-Lactoyl-5,6,7,8-tetrahydropterin ⇌ H+ + NADPH + 6-Pyruvoyltetrahydropterin  (cytosol)

7. GTP 8,9-hydrolase, EC 3.5.4.16
   H2O + GTP → H+ + Formamidopyrimidine nucleoside triphosphate  (cytosol)
   Genes: NZ_AP017305_1_698118_698618

Subsystem: threo-tetrahydrobiopterin biosynthesis